Escherichia_coli_O157:H7_str._Sakai_Metacyc (JunGeng/Microbiota-D3): TCA cycle II (plants and fungi)
Organism: Escherichia coli O157:H7 str. Sakai
7 reactions and 14 genes.

1. fumarase;fumarate hydratase;fumarase C;fumarase A;fumarase B, EC 4.2.1.2
   (S)-malate <-> fumarate + H2O  (system)
   Genes: fumA or fumC or fumA or ydhZ or yggD or fumA

2. 2-ketoglutarate dehydrogenase;dihydrolipoamide dehydrogenase;2-oxoglutarate dehydrogenase
   2-oxoglutarate + coenzyme A + NAD+ -> CO2 + NADH + succinyl-CoA  (system)
   Genes: lpd or sucA or sucB

3. succinyl-CoA synthetase (ADP-forming);succinate-CoA ligase;Succinyl-CoA ligase;succinyl-CoA ligase, EC 6.2.1.5
   ATP + coenzyme A + succinate <-> ADP + phosphate + succinyl-CoA  (system)
   Genes: sucC or sucD

4. malate dehydrogenase;malate dehydrogenase (NAD-linked);malate dehydrogenase (NAD), EC 1.1.1.37
   (S)-malate + NAD+ <-> NADH + oxaloacetate + H+  (system)
   Genes: mdh

5. citrate synthase, EC 2.3.3.16, 2.3.3.1
   acetyl-CoA + oxaloacetate + H2O -> citrate + coenzyme A + H+  (system)
   Genes: prpC or gltA

6. citrate hydro-lyase;citrate dehydratase;citrate hydro-lyase (cis-aconitate-forming);aconitase;aconitate hydratase;Cytoplasmic aconitate hydratase
   citrate <-> cis-aconitate + H2O  (system)
   Genes: acnB or acnA

7. D-threo-isocitrate hydro-lyase (cis-aconitate-forming);aconitate hydratase;aconitase
   cis-aconitate + H2O <-> D-threo-isocitrate  (system)
   Genes: acnB or acnA

Genes: fumA, fumC, ydhZ, yggD, prpC, gltA, acnB, acnA, lpd, sucA, sucB, sucC, sucD, mdh